One subsystem of EMBL GEMs Blattabacterium sp Cryptocercus punctulatus str Cpu, a genome-scale metabolic model of Blattabacterium sp Cryptocercus punctulatus str Cpu: 7 reactions and 3 genes.
The model file names no subsystems; reactions are grouped by the subsystem or pathway that their identifiers have in BiGG, VMH, KEGG or MetaCyc, so a group may be only a fragment of its pathway.

- ADP [cytosol] + Phosphate [cytosol] + 4 H+ [periplasm] -> ATP [cytosol] + 3 H+ [cytosol] + H2O [cytosol]. ATP synthase (four protons for one ATP) (periplasm) (EC 3.6.3.14), no gene assigned.
- 2 H+ [cytosol] + Ubiquinone-8 [cytosol] + Formate [periplasm] -> Ubiquinol-8 [cytosol] + CO2 [periplasm] + H+ [periplasm]. Formate dehydrogenase (quinone-8) (periplasm), no gene assigned.
- H+ + Menaquinone 8 + NADH -> Menaquinol 8 + NAD+ in the cytosol. NADH dehydrogenase (menaquinone-8 & 0 protons), encoded by WP_014246127.1.
- H+ + NADH + Ubiquinone-8 -> NAD+ + Ubiquinol-8 in the cytosol. NADH dehydrogenase (ubiquinone-8 ), encoded by WP_014246127.1.
- 2-Demethylmenaquinone 8 + H+ + NADH -> 2-Demethylmenaquinol 8 + NAD+ in the cytosol. NADH dehydrogenase (demethylmenaquinone-8 & 0 protons), encoded by WP_014246127.1.
- H+ + NADPH + Oxidized thioredoxin -> NADP+ + Reduced thioredoxin in the cytosol. Thioredoxin reductase (NADPH) (EC 1.8.1.9), encoded by WP_014246001.1 or (WP_014246001.1 and WP_014246237.1).
- Ubiquinol-8 [cytosol] + Trithionate [extracellular space] -> 4 H+ [cytosol] + Ubiquinone-8 [cytosol] + Sulfite [extracellular space] + Thiosulfate [extracellular space]. Trithionate Reductase, no gene assigned.

Genes: WP_014246127.1, WP_014246001.1, WP_014246237.1

Subsystem: Oxidative Phosphorylation